Pentose phosphate pathway in an organism or community that the file does not name
Subsystem of SRR9275517.asm1 (Gibbons-Lab/2021_microbiome_course_data), a genome-scale metabolic model of an organism or community that the file does not name. It holds 14 reactions and 13 genes.
The model file names no subsystems; reactions are grouped by the subsystem or pathway that their identifiers have in BiGG, VMH, KEGG or MetaCyc, so a group may be only a fragment of its pathway.

- Sedoheptulose 1,7-bisphosphate ⇌ Dihydroxyacetone phosphate + D-Erythrose 4-phosphate in the cytosol. Sedoheptulose 1,7-bisphosphate D-glyceraldehyde-3-phosphate-lyase (EC 4.1.2.13), encoded by k141_24_98.
- Glyceraldehyde 3-phosphate + Sedoheptulose 7-phosphate ⇌ D-Erythrose 4-phosphate + D-Fructose 6-phosphate in the cytosol. Transaldolase (EC 2.2.1.2), encoded by k141_26_55.
- D-Erythrose 4-phosphate + D-Xylulose 5-phosphate ⇌ D-Fructose 6-phosphate + Glyceraldehyde 3-phosphate in the cytosol. Transketolase (EC 2.2.1.1), encoded by k141_26_54.
- Alpha-D-Ribose 5-phosphate + D-Xylulose 5-phosphate ⇌ Glyceraldehyde 3-phosphate + Sedoheptulose 7-phosphate in the cytosol. Transketolase (EC 2.2.1.1), encoded by k141_26_54.
- D-Glucose 6-phosphate + NADP+ ⇌ 6-phospho-D-glucono-1,5-lactone + H+ + NADPH in the cytosol. Glucose 6-phosphate dehydrogenase (EC 1.1.1.363, 1.1.1.49), encoded by k141_38_205.
- 6-phospho-D-glucono-1,5-lactone + H2O → 6-Phospho-D-gluconate + H+ in the cytosol. 6-phosphogluconolactonase (EC 3.1.1.31), encoded by k141_38_205 or k141_38_207.
- 6-Phospho-D-gluconate → 2-Dehydro-3-deoxy-D-gluconate 6-phosphate + H2O in the cytosol. 6-phosphogluconate dehydratase (EC 4.2.1.12), encoded by k141_21_46 or k141_38_309.
- 2-Dehydro-3-deoxy-D-gluconate 6-phosphate → Glyceraldehyde 3-phosphate + Pyruvate in the cytosol. 2-dehydro-3-deoxy-phosphogluconate aldolase (EC 4.1.2.14, 4.1.2.55), no gene assigned.
- 6-Phospho-D-gluconate + NADP+ → CO2 + NADPH + D-Ribulose 5-phosphate in the cytosol. Phosphogluconate dehydrogenase (EC 1.1.1.351, 1.1.1.44), encoded by k141_35_57 or k141_38_208.
- D-Ribulose 5-phosphate ⇌ D-Xylulose 5-phosphate in the cytosol. Ribulose 5-phosphate 3-epimerase (EC 5.1.3.1), encoded by k141_38_36.
- Phosphate + D-Xylulose 5-phosphate → Acetyl phosphate + Glyceraldehyde 3-phosphate + H2O in the cytosol. Phosphoketolase (xylulose-5-phosphate utilizing), encoded by k141_38_147.
- Alpha-D-Ribose 5-phosphate ⇌ D-Ribulose 5-phosphate in the cytosol. Ribose-5-phosphate isomerase (EC 5.3.1.6), encoded by k141_38_490.
- D-Glucose 6-phosphate ⇌ Beta D glucose 6 phosphate in the cytosol. Glucose 6 phosphate isomerase (EC 5.1.3.15, 5.3.1.9), encoded by k141_35_21.
- Beta D glucose 6 phosphate + NADP+ → 6-phospho-D-glucono-1,5-lactone + H+ + NADPH in the cytosol. Beta-D-Glucose-6-phosphate NADP+ 1-oxoreductase (EC 1.1.1.363, 1.1.1.49), encoded by k141_38_205.